1321939.6 (emmamglass/PATHGENN): Pentose phosphate pathway
Organism: Helicobacter pylori UM037
14 reactions and 14 genes.
The model file names no subsystems; reactions are grouped by the subsystem or pathway that their identifiers have in BiGG, VMH, KEGG or MetaCyc, so a group may be only a fragment of its pathway.
Gene identifiers with a prefix, such as stur:STURON_00823, appear to be sequence matches in KEGG and can belong to other species.

1. Phosphoglucomutase, EC 5.4.2.2, 5.4.2.7
   Ribose 1-phosphate <=> alpha-D-Ribose 5-phosphate  (cytosol)
   Genes: stur:STURON_00823 or hpyi:K750_02065 or hpyi:K750_02540

2. Transketolase, EC 2.2.1.1
   D-Xylulose5-phosphate + alpha-D-Ribose 5-phosphate <=> Sedoheptulose7-phosphate + Glyceraldehyde3-phosphate  (cytosol)
   Genes: hpyi:K750_03370

3. D-Fructose 6-phosphate:D-glyceraldehyde-3-phosphate glycolaldehyde transferase, EC 2.2.1.1
   D-Xylulose5-phosphate + D-Erythrose4-phosphate <=> Glyceraldehyde3-phosphate + 6-O-phosphonato-beta-D-fructofuranose  (cytosol)
   Genes: hpyi:K750_03370

4. Transaldolase, EC 2.2.1.2
   Glyceraldehyde3-phosphate + Sedoheptulose7-phosphate <=> D-fructose-6-phosphate + D-Erythrose4-phosphate  (cytosol)
   Genes: hpyi:K750_00960

5. 2-Dehydro-3-Deoxy-D-Gluconate-6-Phosphate D-Glyceraldehyde-3-Phosphate-Lyase, EC 4.1.2.-, 4.1.2.14
   2-Keto-3-deoxy-6-phosphogluconate <=> Pyruvate + Glyceraldehyde3-phosphate  (cytosol)
   Genes: hpyi:K750_07090

6. 2-Deoxy-D-Ribose-5-Phosphate Acetaldehyde-Lyase (D-Glyceraldehyde-3-Phosphate-Forming), EC 4.1.2.4
   deoxyribose-5-phosphate <=> Acetaldehyde + Glyceraldehyde3-phosphate  (cytosol)
   Genes: tid:Thein_0176

7. 5-phosphoribose pyrophosphorylase, EC 2.7.6.1
   ATP + ribose-5-phosphate <=> AMP + H+ + PRPP  (cytosol)
   Genes: hpo:HMPREF4655_20858

8. 5-phosphoribose isomerase, EC 5.3.1.6
   ribose-5-phosphate <=> D-Ribulose5-phosphate  (cytosol)
   Genes: hpyi:K750_05150

9. Erythrose-4-Phosphate Epimerase, EC 5.1.3.1
   D-Ribulose5-phosphate <=> D-Xylulose5-phosphate  (cytosol)
   Genes: hpyi:K750_00475

10. Phosphogluconate Dehydrogenase (Decarboxylating), EC 1.1.1.351, 1.1.1.44
   NADP + 6-Phospho-D-gluconate <=> NADPH + CO2 + D-Ribulose5-phosphate  (cytosol)
   Genes: snu:SPNA45_01674

11. 2-Deoxy-D-ribose 1-phosphate 1,5-phosphomutase, EC 5.4.2.7
   deoxyribose-1-phosphate <=> deoxyribose-5-phosphate  (cytosol)
   Genes: hpyi:K750_02540

12. 6-phosphoglucose dehydrogenase, EC 1.1.1.49
   NADP + beta-D-Glucose 6-phosphate <=> NADPH + H+ + 6-phospho-D-glucono-1-5-lactone  (cytosol)
   Genes: hpyi:K750_07100

13. 6-Phosphogluconolactonase, EC 3.1.1.31
   6-phospho-D-glucono-1-5-lactone + H2O <=> H+ + 6-Phospho-D-gluconate  (cytosol)
   Genes: hpyi:K750_07105

14. 6-Phospho-D-gluconate hydro-lyase(2-dehydro-3-deoxy-6-phospho-D-gluconate-forming), EC 4.2.1.12
   6-Phospho-D-gluconate => 2-Dehydro-3-deoxy-D-galactonate 6-phosphate + H2O  (cytosol)
   Genes: hpyi:K750_07095